Drug metabolism - other enzymes in an organism or community that the file does not name
Subsystem of 1496.5705.PATRIC.KEGGprot.bhi (csbl/cdifficile_diet_interactions), a genome-scale metabolic model of an organism or community that the file does not name. It holds 8 reactions and 13 genes.
The model file names no subsystems; reactions are grouped by the subsystem or pathway that their identifiers have in BiGG, VMH, KEGG or MetaCyc, so a group may be only a fragment of its pathway.
Gene identifiers with a prefix, such as cdf:CD630_26910, appear to be sequence matches in KEGG and can belong to other species.

reaction | equation | compartment | EC | gene rule | PMID
6-Methylthiopurine 5'-Monophosphate Ribonucleotide:Diphosphate Phospho-D-Ribosyltransferase | 6-Methylmercaptopurine + PRPP <=> 6-Methylthioinosine-5'-monophosphate + PPi + H+ | cytosol | 2.4.2.8 | cdf:CD630_26910 or cdc:CD196_3045 | -
6-Thioinosine 5'-Monophosphate:Diphosphate Phospho-D-Ribosyltransferase | Mercaptopurine + PRPP <=> 6-Thioinosine 5'-monophosphate + PPi + H+ | cytosol | 2.4.2.8 | cdf:CD630_26910 or cdc:CD196_3045 | -
6-thioinosine 5'-monophosphate:NAD+ oxidoreductase | 6-Thioinosine 5'-monophosphate + H2O + NAD <=> 6-Thioxanthine 5'-monophosphate + NADH + H+ | cytosol | 1.1.1.205 | mfs:MFS40622_0148 or mru:mru_1208 or mka:MK1600 or cdf:CD630_23350 or nir:NSED_00660 | -
6-Thioxanthine 5'-Monophosphate:L-Glutamine Amido-Ligase (Amp-Forming) | H2O + ATP + L-Glutamine + 6-Thioxanthine 5'-monophosphate <=> 6-Thioguanosine monophosphate + PPi + AMP + L-Glutamate + 3 H+ | cytosol | 6.3.5.2 | cdf:CD630_01980 | -
6-Thioguanosine Monophosphate:Diphosphate Phospho-D-Ribosyltransferase | Thioguanine + PRPP <=> 6-Thioguanosine monophosphate + PPi + H+ | cytosol | 2.4.2.8 | cdf:CD630_26910 or cdc:CD196_3045 | -
5'-deoxy-5-fluorocytidine aminohydrolase | 5'-Deoxy-5-fluorocytidine + H2O + H+ <=> Doxifluridine + NH3 | cytosol | 3.5.4.5 | cdf:CD630_24380 | -
ATP:5-fluorouridine 5'-phosphotransferase | 5-Fluorouridine + ATP <=> 5-Fluorouridine monophosphate + ADP + H+ | cytosol | 2.7.1.48 | cdc:CD196_0498 or ial:IALB_0134 | -
5,6-dihydro-5-fluorouracil amidohydrolase | 5-Fluorodihydrouracil + H2O <=> 2-Fluoro-3-ureidopropionic acid + H+ | cytosol | 3.5.2.2 | cdf:CD630_20830 or cdf:CD630_31780 | -

Genes: mfs:MFS40622_0148, mru:mru_1208, mka:MK1600, cdf:CD630_23350, nir:NSED_00660, cdf:CD630_26910, cdc:CD196_3045, cdf:CD630_24380, cdc:CD196_0498, ial:IALB_0134, cdf:CD630_20830, cdf:CD630_31780, cdf:CD630_01980